chitin degradation in Caenorhabditis elegans
Subsystem of mergedModel (LewisLabUCSD/celegans_reconciliation), a genome-scale metabolic model of Caenorhabditis elegans. It holds 6 reactions and 2 genes.

- chitodextrin → H2O + chitin in the cytosol. chitinase, encoded by cht-1. Synonyms: chitodextrinase, 1,4-beta-poly-,N,-acetylglucosaminidase, poly-beta-glucosaminidase, beta-1,4-poly-,N,-acetyl                          glucosamidinase, poly[1,4-(,N,-acetyl-beta-D-glucosaminide)] glycanohydrolase
proteins: C04F6.3
citations:
- H2O + chitin → N-Acetyl-D-glucosamine in the cytosol. RXN909 278 c, encoded by cht-1. Synonyms: none
proteins: C04F6.3
citations:
- H2O + chitodextrin → chitotriose in the cytosol. chitotriose synthase, encoded by cht-1. Synonyms: endolytic chitodextrinase
proteins: C04F6.3
citations:
- H2O + chitotriose → N-Acetyl-D-glucosamine + N,N-diacetylchitobiose in the cytosol. chitotriose β-N-acetylglucosaminidase, encoded by hex-1. Synonyms: none
proteins: T14F9.3
citations:
- H2O + N,N-diacetylchitobiose → 2 N-Acetyl-D-glucosamine in the cytosol. N,N'-diacetylchitobiose                        β-N-acetylglucosaminidase, encoded by hex-1. Synonyms: none
proteins: T14F9.3
citations:
- H2O + chitodextrin → N,N-diacetylchitobiose in the cytosol. N,N'-diacetylchitobiose synthase, encoded by cht-1. Synonyms: endolytic chitodextrinase
proteins: C04F6.3
citations: